CL_bin_1_pep (JianfengLiu1/Biohydrogen_GEMs_iMeta): NAD Metabolism
Organism: an organism or community that the file does not name
4 reactions and 3 genes.
The model file names no subsystems; reactions are grouped by the subsystem or pathway that their identifiers have in BiGG, VMH, KEGG or MetaCyc, so a group may be only a fragment of its pathway.

reaction | equation | compartment | EC | gene rule | PMID
NADS2: Nicotinate-mononucleotide adenylyltransferase | ATP + Deamino-NAD+ + L-Glutamine + H2O -> AMP + L-Glutamate + H+ + NAD+ + Diphosphate | cytosol | 6.3.5.1 | CL_bin_1_GM002079 | -
NT5C: 5'-nucleotidase | H2O + Nicotinate D-ribonucleotide -> Nicotinate D-ribonucleoside + Phosphate | cytosol | 3.1.3.-, 3.1.3.5 | CL_bin_1_GM001563 | -
PNP: Purine nucleoside phosphorylase | Phosphate + N Ribosylnicotinamide <-> H+ + Nicotinamide + Alpha-D-Ribose 1-phosphate | cytosol | 2.4.2.1 | CL_bin_1_GM000011 | -
NP1: Nucleotide phosphatase | H+ + Nicotinate + Alpha-D-Ribose 1-phosphate -> Nicotinate D-ribonucleoside + Phosphate | cytosol | 2.4.2.1 | CL_bin_1_GM000011 | -